AGORA2 Escherichia coli EC1849: Tyrosine metabolism
Organism: Escherichia coli EC1849
9 reactions and 15 genes.

reaction | equation | compartment | EC | gene rule | PMID
34DHOXPEGOX: 3, 4-Dihydroxyphenylethyleneglycol:NAD+ Oxidoreductase | 3,4-Dihydroxymandelaldehyde + H+ + NADH ⇌ 3,4-Dihydroxyphenylethyleneglycol + NAD+ | cytosol | 1.1.1.1 | BD85_RS23175 or BD85_RS00970 or BD85_RS17310 or BD85_RS04510 or BD85_RS05020 | -
GNSTOR: Gentisate:oxygen 1,2-oxidoreductase (decyclizing) | 2,5-dihydroxybenzoate + O2 ⇌ H+ + Maleylpyruvate | cytosol | - | BD85_RS11855 or WP_000131688.1 | -
MPTI: 3-Maleylpyruvate cis-trans-isomerase | Maleylpyruvate ⇌ 3-Fumarylpyruvate | cytosol | - | WP_000861334.1 | -
L_AROND: Arogenate dehydrogenase (NAD+) | L-Arogenate + NAD+ ⇌ CO2 + NADH + L-tyrosine | cytosol | 1.3.1.43 | 1005544.3.3319_10_23.peg | -
2IMZS: 2-iminoacetate synthase | S-Adenosyl-L-methionine + NADPH + L-tyrosine ⇌ 5-Deoxyadenosine + H+ + Iminoglycine + L-methionine + NADP+ + p-Cresol | cytosol | - | 1005544.3.4867.peg | -
TYRTA: Tyrosine Transaminase | 2-Oxoglutarate + L-tyrosine ⇌ 3-(4-hydroxyphenyl)pyruvate + L-glutamate | cytosol | 2.6.1.1, 2.6.1.5, 2.6.1.57, 2.6.1.9 | 1005544.3.1034_16_21.peg or 1005544.3.1034_16_21.peg or 1005544.3.2582_20.peg or 1005544.3.4954_16.peg | -
34HPPORdc: 4-Hydroxyphenylpyruvate:oxygen oxidoreductase (decarboxylating) | 2 3-(4-hydroxyphenyl)pyruvate + O2 → 2 4-hydroxyphenylacetate + 2 CO2 | cytosol | - | WP_000815358.1 | -
PPND: prephenate dehydrogenase | NAD+ + Prephenate → 3-(4-hydroxyphenyl)pyruvate + CO2 + NADH | cytosol | 1.3.1.12 | 1005544.3.3319_10_23.peg | -
PPND2: PrephenateNADP+ oxidoreductase(decarboxylating) | NADP+ + Prephenate → 3-(4-hydroxyphenyl)pyruvate + CO2 + NADPH | cytosol | 1.3.1.13 | BD85_RS09415 | -